Threonine and Lysine Metabolism in an organism or community that the file does not name
Subsystem of SRR9220588.asm1 (Gibbons-Lab/2021_microbiome_course_data), a genome-scale metabolic model of an organism or community that the file does not name. It holds 18 reactions and 31 genes.
The model file names no subsystems; reactions are grouped by the subsystem or pathway that their identifiers have in BiGG, VMH, KEGG or MetaCyc, so a group may be only a fragment of its pathway.

- Aminoacetone + H+ + NADH <=> 1-Aminopropan-2-ol + NAD+ in the cytosol. Aminopropanol dehydrogenase reversible (EC 1.1.1.75, 2.3.1.37), encoded by k141_74_51.
- L-Aspartate + ATP <=> 4-Phospho-L-aspartate + ADP in the cytosol. Aspartate kinase (EC 2.7.2.4), encoded by k141_119_8 or k141_213_1 or k141_74_44.
- L-Aspartate 4-semialdehyde + NADP+ + Phosphate <=> 4-Phospho-L-aspartate + H+ + NADPH in the cytosol. Aspartate-semialdehyde dehydrogenase (EC 1.2.1.11), encoded by k141_156_92 or k141_77_66.
- L-Allo-threonine + NADP+ <=> L-2-Amino-3-oxobutanoate + H+ + NADPH in the cytosol. L-allo-threonine dehydrogenase (EC 1.1.1.381), encoded by k141_115_36.
- L-Homoserine + NADP+ <=> L-Aspartate 4-semialdehyde + H+ + NADPH in the cytosol. Homoserine dehydrogenase (NADPH) (EC 1.1.1.3), encoded by k141_119_8 or k141_74_44.
- L-Aspartate 4-semialdehyde + Pyruvate => 2,3-Dihydrodipicolinate + 2 H2O + H+ in the cytosol. Dihydrodipicolinate synthase, encoded by k141_132_21.
- 2,3-Dihydrodipicolinate + H+ + NADPH => NADP+ + 2,3,4,5-Tetrahydrodipicolinate in the cytosol. Dihydrodipicolinate reductase (NADPH) (EC 1.3.1.26), encoded by k141_273_80.
- H2O + Succinyl-CoA + 2,3,4,5-Tetrahydrodipicolinate => CoA + N-Succinyl-2-L-amino-6-oxoheptanedioate in the cytosol. Tetrahydrodipicolinate succinylase (EC 2.3.1.117), encoded by k141_217_3 or k141_31_31.
- 2-Oxoglutarate + N-Succinyl-LL-2,6-diaminoheptanedioate <=> L-Glutamate + N-Succinyl-2-L-amino-6-oxoheptanedioate in the cytosol. Succinyldiaminopimelate transaminase (EC 2.6.1.17), encoded by k141_150_4 or k141_156_22 or k141_165_27 or k141_261_53 or k141_45_5 or k141_48_2 or k141_52_56 or k141_5_28.
- ATP + L-Homoserine => ADP + H+ + O-Phospho-L-homoserine in the cytosol. Homoserine kinase (EC 2.7.1.39), encoded by k141_119_7.
- H2O + O-Phospho-L-homoserine => Phosphate + L-Threonine in the cytosol. Threonine synthase (EC 4.2.3.1), encoded by k141_119_6.
- L-Threonine => Acetaldehyde + Glycine in the cytosol. Threonine aldolase (EC 4.1.2.48, 4.1.2.5), encoded by k141_270_32 or k141_275_127.
- H2O + L-Threonine O-3-phosphate => Phosphate + L-Threonine in the periplasm. Phospho-L-threonine phosphatase (periplasmic) (EC 3.1.3), encoded by k141_237_34 or k141_62_17.
- H2O + N-Succinyl-LL-2,6-diaminoheptanedioate => LL-2,6-Diaminoheptanedioate + Succinate in the cytosol. Succinyl-diaminopimelate desuccinylase (EC 3.5.1.18), encoded by k141_132_13.
- LL-2,6-Diaminoheptanedioate <=> Meso-2,6-Diaminoheptanedioate in the cytosol. Diaminopimelate epimerase (EC 5.1.1.7), encoded by k141_78_43.
- Meso-2,6-Diaminoheptanedioate + H+ => CO2 + L-Lysine in the cytosol. Diaminopimelate decarboxylase (EC 4.1.1.20), encoded by k141_262_35.
- H+ + L-Lysine => 1,5-Diaminopentane + CO2 in the cytosol. Lysine decarboxylase (EC 4.1.1.18), encoded by k141_116_1 or k141_47_69 or k141_47_83.
- L-Allo-threonine => Acetaldehyde + Glycine in the cytosol. L-allo-Threonine Aldolase, encoded by k141_270_32 or k141_275_127.